# Vancomycin resistance - Endosymbiont of Pachyrhynchus infernalis
KEGG pathway eop01502
Organism: Endosymbiont of Pachyrhynchus infernalis (Prokaryotes > Bacteria > other Gammaproteobacteria > Nardonella)
Derived from the reference map by orthology, which does not show that the pathway is active here.
Only part of this genome's gene assignments is listed here.
Class: Human Diseases > Drug resistance: antimicrobial

## Genes
  mraY (NARPIN1_00140): phospho-N-acetylmuramoyl-pentapeptide-transferase [K01000; EC 2.7.8.13]
  murF (NARPIN1_00130): UDP-N-acetylmuramoyl-tripeptide--D-alanyl-D-alanine ligase [K01929; EC 6.3.2.10]
  murG (NARPIN1_00160): UDP-N-acetylglucosamine--N-acetylmuramyl-(pentapeptide) pyrophosphoryl-undecaprenol N-acetylglucosamine transferase [K02563; EC 2.4.1.227]
